One subsystem of Generated by homology with MetaCyc database (JunGeng/Microbiota-D3), a genome-scale metabolic model of Streptococcus equinus: 8 reactions and 9 genes.

- L-glutamate <=> D-glutamate in the system. glutamate racemase (EC 5.1.1.3), encoded by racE. Rhea 12816; KEGG R00260.
- ATP + UDP-N-acetyl-alpha-D-muramoyl-L-alanine + D-glutamate => ADP + H+ + phosphate + UDP-N-acetyl-alpha-D-muramoyl-L-alanyl-D-glutamate in the system. UDP-N-acetylmuramoylalanine--D-glutamate ligase;UDP-N-acetylmuramoyl-L-alaninemdashD-glutamate ligase (EC 6.3.2.9), encoded by WP_024344228.1. Rhea 16430; KEGG R02783.
- ATP + L-lysine + UDP-N-acetyl-alpha-D-muramoyl-L-alanyl-D-glutamate => ADP + UDP-N-acetyl-alpha-D-muramoyl-L-alanyl-gamma-D-glutamyl-L-lysine + H+ + phosphate in the system. UDP-N-acetylmuramoyl-L-alanyl-D-glutamate--L-lysine ligase;UDP-N-acetylmuramoyl-L-alanyl-D-glutamate--lysine ligase (EC 6.3.2.7), encoded by WP_045797642.1. Rhea 17970; KEGG R02786, R02785.
- ATP + UDP-N-acetyl-alpha-D-muramoyl-L-alanyl-gamma-D-glutamyl-L-lysine + D-alanyl-D-alanine => ADP + UDP-N-acetyl-alpha-D-muramoyl-L-alanyl-gamma-D-glutamyl-L-lysyl-D-alanyl-D-alanine + H+ + phosphate in the system. UDP-N-acetylmuramoyl-tripeptide--D-alanyl-D-alanine ligase (EC 6.3.2.10), encoded by WP_045798126.1. Rhea 16086; KEGG R04573.
- ATP + 2 D-alanine => ADP + D-alanyl-D-alanine + H+ + phosphate in the system. D-alanine-D-alanine ligase;D-alaninemdashD-alanine ligase;D-alanine--D-alanine ligase;D-alanine:D-alanine ligase (EC 6.3.2.4), encoded by WP_027967937.1. Rhea 11224; KEGG R01150.
- phosphoenolpyruvate + UDP-N-acetyl-alpha-D-glucosamine => phosphate + UDP-N-acetyl-alpha-D-glucosamine-enolpyruvate in the system. UDP-N-acetylglucosamine 1-carboxyvinyltransferase;UDP-N-acetylglucosamine enolpyruvyl transferase (EC 2.5.1.7), encoded by murA or WP_045798085.1. Rhea 18682; KEGG R00660.
- NADPH + H+ + UDP-N-acetyl-alpha-D-glucosamine-enolpyruvate => NADP+ + UDP-N-acetyl-alpha-D-muramate in the system. UDP-N-acetylenolpyruvylglucosamine reductase;UDP-N-acetylenolpyruvoylglucosamine reductase (EC 1.3.1.98), encoded by murB. Rhea 12250; KEGG R03192.
- ATP + L-alanine + UDP-N-acetyl-alpha-D-muramate => ADP + UDP-N-acetyl-alpha-D-muramoyl-L-alanine + H+ + phosphate in the system. UDP-N-acetylmuramatemdashL-alanine ligase;UDP-N-acetylmuramate--L-alanine ligase;UDP-N-acetylmuramoyl--L-alanine ligase (EC 6.3.2.8), encoded by WP_024343631.1. Rhea 23373; KEGG R03193.

Genes: racE, WP_027967937.1, WP_045797642.1, WP_045798126.1, murB, murA, WP_045798085.1, WP_024344228.1, WP_024343631.1

Subsystem: UDP-N-acetylmuramoyl-pentapeptide biosynthesis II (lysine-containing)